workspaceWorkingMsiModel25Aug (franciscozorrilla/Chalmers-iGEM2018): Steroid metabolism
Organism: an organism or community that the file does not name
73 reactions and 91 genes.

1. 3Alpha, 7Alpha, 12Alpha-Trihydroxy-5Beta-Cholest-24-Enoyl Coenzyme A Hydratase (HMR_1644), EC 4.2.1.107
   3alpha,7alpha,12alpha-trihydroxy-5beta-cholest-24-enoyl-CoA + H2O -> (24R,25R)3alpha,7alpha,12alpha,24-tetrahydroxy-5beta-cholestanoyl-CoA  (system)
   Genes: HSD17B4

2. 3-Hydroxyacyl Coenzyme A Dehydrogenase (HMR_1651), EC 1.1.1.35, 1.1.1.211
   (24R,25R)3alpha,7alpha,12alpha,24-tetrahydroxy-5beta-cholestanoyl-CoA + NAD+ <-> 3alpha,7alpha,12alpha-trihydroxy-5beta-24-oxocholestanoyl-CoA + H+ + NADH  (system)
   Genes: HSD17B10 or HADHA or HADH

3. HMR_1920, EC 3.1.6.2
   cholesterol-sulfate + H2O -> cholesterol + sulfate  (system)
   Genes: STS

4. HMR_1924
   cholesterol + STAR -> cholesterol-STAR  (system)
   Genes: STARD7 or STARD8 or STARD13 or STAR or STARD9 or STARD4 or STARD5 or STARD6 or STARD10

5. HMR_1926
   cholesterol-STAR -> cholesterol + STAR  (system)

6. HMR 1927 (HMR_1927), EC 1.14.13.-
   cholesterol + H+ + NADPH + O2 -> 22beta-hydroxycholesterol + H2O + NADP+  (system)
   Genes: COQ6 or CYP2E1 or CYP4V2

7. 22Beta-Hydroxycholesterol:Oxygen Oxidoreductase (Side-Chain-Cleaving) (HMR_1928), EC 1.14.15.16
   22beta-hydroxycholesterol + H+ + NADPH + O2 -> 20alpha,22beta dihydroxycholesterol + H2O + NADP+  (system)
   Genes: CYP11A1

8. 20Alpha, 22Beta-Dihydroxycholesterol, Ferredoxin:Oxygen Oxidoreductase (Side-Chain-Cleaving) (HMR_1929), EC 1.14.15.16
   20alpha,22beta dihydroxycholesterol + H+ + NADPH + O2 -> 2 H2O + isocaproic-aldehyde + NADP+ + pregnenolone  (system)
   Genes: CYP11A1

9. HMR_1931, EC 1.1.1.21
   H+ + isocaproic-aldehyde + NADPH -> 4-methylpentan-1-ol + NADP+  (system)
   Genes: AKR1B1 or AKR1B10

10. Pregnenolone, Hydrogen-Donor:Oxygen Oxidoreductase (21-Hydroxylating) (HMR_1940), EC 1.14.99.10
   H+ + NADPH + O2 + pregnenolone -> 21-hydroxypregnenolone + H2O + NADP+  (system)
   Genes: CYP21A2 or CYP21A2 or CYP21A2

11. 3Beta-Hydroxy-Delta5-Steroid Dehydrogenase (HMR_1941), EC 1.1.1.145, 5.3.3.1
   21-hydroxypregnenolone + NAD+ -> 11-deoxycorticosterone + H+ + NADH  (system)
   Genes: HSD3B1 or HSD3B2

12. HMR_1942, EC 1.14.15.4
   11-deoxycorticosterone + O2 + reduced ferredoxin -> corticosterone + H2O + oxidized ferredoxin  (system)
   Genes: CYP11B1 or CYP11B2

13. Corticosterone 18-Monooxygenase (HMR_2010), EC 1.14.15.5
   corticosterone + H+ + NADPH + O2 -> 18-hydroxycorticosterone + H2O + NADP+  (system)
   Genes: CYP11B2

14. Corticosterone 18-Monooxygenase (HMR_2011), EC 1.14.15.5
   18-hydroxycorticosterone + H+ + NADPH + O2 -> aldosterone + 2 H2O + NADP+  (system)
   Genes: CYP11B2

15. HMR_2009, EC 1.14.15.4
   11-deoxycorticosterone + H+ + NADPH + O2 -> corticosterone + H2O + NADP+  (system)
   Genes: CYP11B1 or CYP11B2

16. HMR_7934, EC 1.14.15.5
   11-deoxycorticosterone + H+ + NADPH + 2 O2 -> aldosterone + 2 H2O + NADP+  (system)
   Genes: CYP11B2

17. HMR_1943, EC 1.14.13.100
   H+ + NADPH + O2 + pregnenolone -> 7alpha-hydroxypregnenolone + H2O + NADP+  (system)
   Genes: CYP7B1

18. HMR_7930, EC 5.3.3.1
   NAD+ + pregnenolone -> H+ + NADH + progesterone  (system)
   Genes: HSD3B1 or HSD3B2

19. Progesterone, Reduced Ferredoxin:Oxygen Oxidoreductase (11-Hydroxylating) (HMR_1993), EC 1.14.15.4
   H+ + NADPH + O2 + progesterone -> 11beta-hydroxyprogesterone + H2O + NADP+  (system)
   Genes: CYP11B1 or CYP11B2

20. 11Beta-Hydroxyprogesterone, Hydrogen-Donor:Oxygen Oxidoreductase (21-Hydroxylating) (HMR_1992), EC 1.14.99.10
   11beta-hydroxyprogesterone + H+ + NADPH + O2 -> corticosterone + H2O + NADP+  (system)
   Genes: CYP21A2 or CYP21A2 or CYP21A2

21. Transferred to 1.3.1.30 And 1.3.1.22 (HMR_2002)
   5alpha-pregnane-3,20-dione + NADP+ <-> H+ + NADPH + progesterone  (system)

22. Steroid 21-Monooxygenase (HMR_2007), EC 1.14.99.10
   H+ + NADPH + O2 + progesterone -> 11-deoxycorticosterone + H2O + NADP+  (system)
   Genes: CYP21A2 or CYP21A2 or CYP21A2 or CYP21A2

23. HMR_7937, EC 1.14.99.9
   H+ + NADPH + O2 + progesterone -> 17alpha-hydroxyprogesterone + H2O + NADP+  (system)
   Genes: CYP17A1

24. Steroid, Reduced-Adrenal-Ferredoxin:Oxygen Oxidoreductase (11-Hydroxylating) (HMR_1989), EC 1.14.15.4
   17alpha-hydroxyprogesterone + H+ + NADPH + O2 -> 21-deoxycortisol + H2O + NADP+  (system)
   Genes: CYP11B1 or CYP11B2

25. Steroid, Hydrogen-Donor:Oxygen Oxidoreductase (17-Alpha-Hydroxylating) (HMR_1991), EC 1.14.99.9
   21-deoxycortisol + H2O + NADP+ -> 11beta-hydroxyprogesterone + H+ + NADPH + O2  (system)
   Genes: CYP17A1

26. HMR_7928, EC 1.14.99.10
   17alpha-hydroxyprogesterone + H+ + NADPH + O2 -> 11-deoxycortisol + H2O + NADP+  (system)
   Genes: CYP21A2 or CYP21A2 or CYP21A2 or CYP21A2

27. HMR_7938, EC 1.14.99.9
   17alpha-hydroxyprogesterone + H+ + NADPH + 0.5 O2 -> 4-androstene-3,17-dione + acetaldehyde + H2O + NADP+  (system)
   Genes: CYP17A1

28. HMR_7940
   4-androstene-3,17-dione + H+ + NADPH + 2 O2 -> estrone + formate + 2 H2O + NADP+  (system)
   Genes: CYP3A43 or CYP2D6 or CYP3A5 or CYP2C18 or CYP2E1 or CYP2J2 or CYP19A1 or CYP1B1 or CYP2C9 or CYP2C8 or CYP1A1 or CYP1A2 or CYP4B1 or CYP2U1 or CYP3A4 or CYP3A7 or CYP2S1 or CYP4F11 or CYP4Z1 or CYP4F12 or CYP4X1 or CYP4F8 or CYP2B6 or CYP2F1 or CYP2A13 or CYP2A7 or CYP2A6

29. HMR_7962, EC 2.4.1.17
   estrone + UDP-glucuronate -> estrone-glucuronide + UDP  (system)
   Genes: UGT1A8 or UGT1A10

30. HMR_7968, EC 1.1.1.62, 1.1.1.64
   estrone + H+ + NADH -> estradiol-17beta + NAD+  (system)
   Genes: HSD17B6 or HSD17B2 or ENSG00000099251 or HSD17B1 or HSD17B8 or HSD17B7 or HSD17B12 or HSD17B11 or HSD17B8 or HSD17B8 or HSD17B8 or HSD17B8 or HSD17B8

31. HMR_7648, EC 2.4.1.17
   estradiol-17beta + UDP-glucuronate -> estradiol-17beta 3-glucuronide + UDP  (system)
   Genes: UGT2B10 or UGT2A3 or UGT2B28 or UGT3A1 or UGT2B4 or UGT1A6 or UGT3A2 or UGT2B7 or UGT2A1 or UGT2B15 or UGT2B17 or UGT2B11 or UGT1A5 or UGT1A9 or UGT1A1 or UGT1A8 or UGT1A10 or UGT1A3 or UGT1A7 or UGT1A4

32. 17Beta-Estradiol 17-Dehydrogenase (HMR_2041), EC 1.1.1.62, 1.1.1.64
   estrone + H+ + NADPH -> estradiol-17beta + NADP+  (system)
   Genes: HSD17B6 or HSD17B2 or ENSG00000099251 or HSD17B1 or HSD17B8 or HSD17B7 or HSD17B12 or HSD17B11 or HSD17B8 or HSD17B8 or HSD17B8 or HSD17B8 or HSD17B8

33. HMR_7955, EC 1.1.1.239
   4-androstene-3,17-dione + H+ + NADH -> NAD+ + testosterone  (system)
   Genes: HSD17B2 or HSD17B8 or HSD17B6

34. HMR_7941
   H+ + NADPH + 2 O2 + testosterone -> estradiol-17beta + formate + 2 H2O + NADP+  (system)
   Genes: CYP3A43 or CYP2D6 or CYP3A5 or CYP2C18 or CYP2E1 or CYP2J2 or CYP19A1 or CYP1B1 or CYP2C9 or CYP2C8 or CYP1A1 or CYP1A2 or CYP4B1 or CYP2U1 or CYP3A4 or CYP3A7 or CYP2S1 or CYP4F11 or CYP4Z1 or CYP4F12 or CYP4X1 or CYP4F8 or CYP2B6 or CYP2F1 or CYP2A13 or CYP2A7 or CYP2A6

35. HMR_7957, EC 1.14.14.1
   H+ + NADPH + O2 + testosterone -> 19-hydroxytestosterone + H2O + NADP+  (system)
   Genes: CYP3A43

36. HMR_7958, EC 1.14.14.1
   H+ + NADPH + O2 + testosterone -> 6beta-hydroxytestosterone + H2O + NADP+  (system)
   Genes: CYP3A7

37. HMR_7959, EC 2.4.1.17
   testosterone + UDP-glucuronate -> testosterone glucuronide + UDP  (system)
   Genes: UGT2B28 or UGT2B7 or UGT2B17 or UGT1A8 or UGT1A10

38. HMR_7978, EC 2.8.2.14
   PAPS + testosterone -> PAP + testosterone sulfate  (system)
   Genes: SULT2A1

39. HMR_7976
   H+ + NADPH + progesterone -> 20alpha-hydroxy-4-pregnen-3-one + NADP+  (system)
   Genes: AKR1C1

40. HMR_1932, EC 1.14.15.6
   cholesterol + H+ + O2 + 2 reduced adrenal ferredoxin -> 20-hydroxycholesterol + H2O + 2 oxidized adrenal ferredoxin  (system)
   Genes: CYP11A1

41. HMR_1933, EC 1.14.99.9
   20-hydroxycholesterol + H+ + NADPH + O2 -> 17alpha,20alpha-dihydroxycholesterol + H2O + NADP+  (system)
   Genes: CYP17A1

42. HMR_1934, EC 1.14.15.6
   17alpha,20alpha-dihydroxycholesterol + 4 H+ + 2 O2 + 4 reduced adrenal ferredoxin -> 17alpha-hydroxypregnenolone + 3 H2O + isocaproic-aldehyde + 4 oxidized adrenal ferredoxin  (system)
   Genes: CYP11A1

43. 17Alpha-Hydroxypregnenolone, Hydrogen-Donor:Oxygen Oxidoreductase (21-Hydroxylating) (HMR_1948), EC 1.14.99.10
   17alpha-hydroxypregnenolone + H+ + NADPH + O2 -> 17alpha,21-dihydroxypregnenolone + H2O + NADP+  (system)
   Genes: CYP21A2 or CYP21A2 or CYP21A2

44. 3Beta-Hydroxy-Delta5-Steroid Dehydrogenase (HMR_1949), EC 1.1.1.145, 5.3.3.1
   17alpha,21-dihydroxypregnenolone + NAD+ -> 11-deoxycortisol + H+ + NADH  (system)
   Genes: HSD3B1 or HSD3B2

45. HMR_1950, EC 1.14.15.4
   17alpha,21-dihydroxypregnenolone + O2 + reduced ferredoxin -> 11beta,17alpha,21-trihydroxypregnenolone + H2O + oxidized ferredoxin  (system)
   Genes: CYP11B1 or CYP11B2

46. HMR_1951, EC 1.1.1.145, 5.3.3.1
   11beta,17alpha,21-trihydroxypregnenolone + NAD+ -> cortisol + H+ + NADH  (system)
   Genes: HSD3B1 or HSD3B2

47. 21-Deoxycortisol, Hydrogen-Donor:Oxygen Oxidoreductase (21-Hydroxylating) (HMR_1990), EC 1.14.99.10
   cortisol + H2O + NADP+ -> 21-deoxycortisol + H+ + NADPH + O2  (system)
   Genes: CYP21A2 or CYP21A2 or CYP21A2

48. HMR_7942, EC 1.1.1.146
   cortisone + H+ + NADPH <-> cortisol + NADP+  (system)
   Genes: HSD11B1

49. HMR_7943, EC 1.1.1.-
   cortisone + H+ + NADH <-> cortisol + NAD+  (system)
   Genes: HSD11B2

50. HMR_7936, EC 1.14.99.9
   17alpha-hydroxypregnenolone + H+ + NADPH + 0.5 O2 -> acetaldehyde + dehydroepiandrosterone + H2O + NADP+  (system)
   Genes: CYP17A1

51. HMR_7954, EC 5.3.3.1
   dehydroepiandrosterone + NAD+ -> 4-androstene-3,17-dione + H+ + NADH  (system)
   Genes: HSD3B1 or HSD3B2

52. HMR_7939, EC 5.3.3.1
   17alpha-hydroxypregnenolone + NAD+ -> 17alpha-hydroxyprogesterone + H+ + NADH  (system)
   Genes: HSD3B1 or HSD3B2

53. HMR_1935, EC 1.14.15.6
   20-hydroxycholesterol + 2 H+ + O2 + 2 reduced adrenal ferredoxin -> 20alpha,22beta dihydroxycholesterol + H2O + 2 oxidized adrenal ferredoxin  (system)
   Genes: CYP11A1

54. HMR_7935, EC 1.14.15.6
   cholesterol + H+ + NADPH + 2 O2 -> 2 H2O + isocaproic-aldehyde + NADP+ + pregnenolone  (system)
   Genes: CYP11A1

55. HMR_2003, EC 1.1.1.213
   3alpha-hydroxy-5alpha-pregnan-20-one + NADP+ <-> 5alpha-pregnane-3,20-dione + H+ + NADPH  (system)
   Genes: AKR1C2 or AKR1C1 or AKR1C3 or AKR1C4

56. HMR_2004, EC 1.1.1.50
   5alpha-pregnane-3,20-dione + H+ + NADH <-> allopregnanolone + NAD+  (system)
   Genes: AKR1C4

57. HMR_2005, EC 1.14.99.10
   allopregnanolone + H+ + NADH + O2 -> 21-hydroxyallopregnanolone + H2O + NAD+  (system)
   Genes: CYP21A2 or CYP21A2 or CYP21A2

58. HMR_4766, EC 2.4.1.17
   bilirubin + 2 UDP-glucuronate -> bilirubin-bisglucuronoside + 2 UDP  (system)
   Genes: UGT2B10 or UGT2A3 or UGT2B28 or UGT3A1 or UGT2B4 or UGT1A6 or UGT3A2 or UGT2B7 or UGT2A1 or UGT2B15 or UGT2B17 or UGT2B11 or UGT1A5 or UGT1A9 or UGT1A1 or UGT1A8 or UGT1A10 or UGT1A3 or UGT1A7 or UGT1A4

59. HMR_6793, EC 1.11.1.8
   iodine + tyrosine -> 3-iodo-L-tyrosine + hydroiodic acid  (system)
   Genes: TPO

60. HMR_6794, EC 1.11.1.8
   3-iodo-L-tyrosine + iodine -> 3,5-diiodo-L-tyrosine + hydroiodic acid  (system)
   Genes: TPO

61. HMR_6795, EC 1.11.1.8
   2 3,5-diiodo-L-tyrosine + H2O2 -> dehydroalanine + 2 H2O + thyroxine  (system)
   Genes: TPO

62. HMR_6796, EC 1.11.1.8
   3,5-diiodo-L-tyrosine + 3-iodo-L-tyrosine + H2O2 -> dehydroalanine + 2 H2O + triiodothyronine  (system)
   Genes: TPO

63. HMR_7945, EC 3.1.6.1, 3.1.6.2
   estrone 3-sulfate + H2O -> estrone + sulfate  (system)
   Genes: ARSD or STS or ARSE or STS

64. HMR_7948, EC 3.1.6.2
   H2O + pregnenolone sulfate -> pregnenolone + sulfate  (system)
   Genes: STS

65. HMR_7952, EC 3.1.6.2
   dehydroepiandrosterone sulfate + H2O -> dehydroepiandrosterone + sulfate  (system)
   Genes: STS

66. HMR_7965, EC 2.4.1.17
   androsterone + UDP-glucuronate -> androsterone-glucuronide + UDP  (system)
   Genes: UGT2B28 or UGT2B7 or UGT2B17 or UGT1A8 or UGT1A10

67. HMR_7970, EC 1.1.1.270
   androsterone + H+ + NADPH + 1.5 O2 -> 16alpha-hydroxydehydroepiandrosterone + 2 H2O + NADP+  (system)
   Genes: HSD17B7

68. HMR_7971, EC 5.3.3.1
   16alpha-hydroxydehydroepiandrosterone + H+ + NADH -> 5alpha-androstane-3,17-dione + H2O + NAD+  (system)
   Genes: HSD3B1 or HSD3B2

69. HMR_7972, EC 5.3.3.1
   16alpha-hydroxydehydroepiandrosterone + H+ + NADPH -> 5alpha-androstane-3,17-dione + H2O + NADP+  (system)
   Genes: HSD3B1 or HSD3B2

70. HMR_7974, EC 2.8.2.14
   5-alpha-dihydrotestosterone + PAPS -> 5alpha-dihydrotestosterone-sulfate + PAP  (system)
   Genes: SULT2A1

71. HMR_7980, EC 2.4.1.17
   etiocholanolone + UDP-glucuronate -> etiocholan-3alpha-ol-17-one 3-glucuronide + UDP  (system)
   Genes: UGT1A8 or UGT1A10

72. HMR_7984, EC 2.4.1.17
   estriol + UDP-glucuronate -> 16-glucuronide-estriol + UDP  (system)
   Genes: UGT2B28 or UGT2B4 or UGT1A8 or UGT1A10

73. HMR_7987, EC 2.4.1.17
   5-alpha-dihydrotestosterone + UDP-glucuronate -> 5alpha-dihydrotestosterone-glucuronide + UDP  (system)
   Genes: UGT2B28 or UGT2B4 or UGT1A8 or UGT1A10